Lipopolysaccharide biosynthesis in Bacteroides nov ERR2221300
Subsystem of AGORA2 Bacteroides nov ERR2221300, a genome-scale metabolic model of Bacteroides nov ERR2221300, version 2.01. It holds 30 reactions and 11 genes.

1. 3-deoxy-D-manno-octulosonic-acid 8-phosphate synthease, reversible (KDOPSr), EC 2.5.1.55
   D-Arabinose 5-phosphate + H2O + Phosphoenolpyruvate ⇌ 3-Deoxy-D-manno-octulosonate 8-phosphate + phosphate  (cytosol)
   Genes: ERR2221300.contigs.RAST.CDS.375

2. 3-deoxy-manno-octulosonate-8-phosphatase (KDOPP), EC 3.1.3.45
   H2O + 3-Deoxy-D-manno-octulosonate 8-phosphate → 3-Deoxy-D-manno-2-octulosonate + phosphate  (cytosol)
   Genes: ERR2221300.contigs.RAST.CDS.3985

3. 3-deoxy-manno-octulosonate cytidylyltransferase (KDOCT2), EC 2.7.7.38
   CTP + 3-Deoxy-D-manno-2-octulosonate → CMP-3-deoxy-D-manno-octulosonate + Diphosphate  (cytosol)
   Genes: ERR2221300.contigs.RAST.CDS.2801

4. 3-deoxy-D-manno-octulosonic acid transferase (CDOSKT), EC 2.4.99.13
   CMP-3-deoxy-D-manno-octulosonate + KDO-lipid IV(A) ⇌ CMP + H+ + KDO(2)-lipid IV(A)  (cytosol)
   Genes: ERR2221300.contigs.RAST.CDS.1612

5. Endotoxin Synthesis (lauroyl transferase) (EDTXS1), EC 2.3.1.-
   Dodecanoyl-ACP (n-C12:0ACP) + KDO(2)-lipid IV(A) → acyl carrier protein + KDO(2)-lipid IV(A) with laurate  (cytosol)
   Genes: ERR2221300.contigs.RAST.CDS.4153

6. Endotoxin Synthesis (myristoyl transferase) (EDTXS2), EC 2.3.1.-
   KDO(2)-lipid IV(A) with laurate + Myristoyl-ACP (n-C14:0ACP) → acyl carrier protein + KDO(2)-lipid (A)  (cytosol)

7. heptosyltransferase I (LPS core synthesis) (HEPT1), EC 2.4.1.-
   ADP-L-glycero-D-manno-heptose + KDO(2)-lipid (A) → ADP + H+ + heptosyl-kdo2-lipidA  (cytosol)

8. heptosyltransferase II (LPS core synthesis) (HEPT2), EC 2.4.1.-
   ADP-L-glycero-D-manno-heptose + heptosyl-kdo2-lipidA → ADP + H+ + heptosyl-heptosyl-kdo2-lipidA  (cytosol)

9. LPS heptose kinase I (LPS core synthesis) (HEPK1), EC 2.7.1.166
   ATP + heptosyl-heptosyl-kdo2-lipidA → ADP + H+ + phospho-heptosyl-heptosyl-kdo2-lipidA  (cytosol)

10. heptosyltransferase III (LPS core synthesis) (HEPT3), EC 2.4.1.-
   ADP-L-glycero-D-manno-heptose + phospho-heptosyl-heptosyl-kdo2-lipidA → ADP + H+ + heptosyl-phospho-heptosyl-heptosyl-kdo2-lipidA  (cytosol)

11. LPS heptose kinase II (LPS core synthesis) (HEPK2), EC 2.7.1.167
   ATP + heptosyl-phospho-heptosyl-heptosyl-kdo2-lipidA → ADP + H+ + phospho-heptosyl-phospho-heptosyl-heptosyl-kdo2-lipidA  (cytosol)

12. 3-deoxy-D-manno-octulosonic acid transferase III (LPS core biosynthesis) (MOAT3C), EC 2.4.99.12
   CMP-3-deoxy-D-manno-octulosonate + phospho-heptosyl-phospho-heptosyl-heptosyl-kdo2-lipidA → CMP + H+ + kdo-phospho-heptosyl-phospho-heptosyl-heptosyl-kdo2-lipidA  (cytosol)

13. rhamnosyltransferase I (LPS core biosynthesis) (RHAT1), EC 2.4.1.-
   dTDP-L-rhamnose + kdo-phospho-heptosyl-phospho-heptosyl-heptosyl-kdo2-lipidA → dTDP + H+ + inner core oligosaccharide lipid A (E coli)  (cytosol)

14. glucosyltransferase I (LPS core synthesis) (GLCTR1), EC 2.4.1.-
   inner core oligosaccharide lipid A (E coli) + UDPglucose → glucosyl-inner core oligosaccharide lipid A + H+ + UDP  (cytosol)

15. galactosyltransferase I (LPS core synthesis) (GALT1), EC 2.4.1.-
   glucosyl-inner core oligosaccharide lipid A + UDPglucose → galactosyl-glucosyl-inner core oligosaccharide lipid A + H+ + UDP  (cytosol)

16. glucosyltransferase II (LPS core synthesis) (GLCTR2), EC 2.4.1.-
   galactosyl-glucosyl-inner core oligosaccharide lipid A + UDPglucose → glucosyl-galactosyl-glucosyl-inner core oligosaccharide lipid A + H+ + UDP  (cytosol)

17. glucosyltransferase III (LPS core synthesis) (GLCTR3), EC 2.4.1.-
   glucosyl-galactosyl-glucosyl-inner core oligosaccharide lipid A + UDPglucose → glucosyl-glucosyl-galactosyl-glucosyl-inner core oligosaccharide lipid A + H+ + UDP  (cytosol)

18. heptosyltransferase IV (LPS core synthesis) (HEPT4), EC 2.4.1.56
   ADP-L-glycero-D-manno-heptose + glucosyl-glucosyl-galactosyl-glucosyl-inner core oligosaccharide lipid A → ADP + core oligosaccharide lipid A + H+  (cytosol)

19. 3-deoxy-D-manno-octulosonic acid transferase (MOAT), EC 2.4.99.12
   CMP-3-deoxy-D-manno-octulosonate + 2,3,23-Tetrakis(beta-hydroxymyristoyl)-D-glucosaminyl-1,6-beta-D-glucosamine 1,4-bisphosphate → CMP + H+ + KDO-lipid IV(A)  (cytosol)
   Genes: ERR2221300.contigs.RAST.CDS.1612

20. sedoheptulose 7-phosphate isomerase (reversible) (S7PIr), EC 5.3.1.-
   Sedoheptulose 7-phosphate ⇌ D-Glycero-D-manno-heptose 7-phosphate  (cytosol)

21. D-glycero-D-manno-heptose 7-phosphate kinase (GMHEPK), EC 2.7.1.167, 2.7.7.70
   ATP + D-Glycero-D-manno-heptose 7-phosphate → ADP + D-Glycero-D-manno-heptose 1,7-bisphosphate + H+  (cytosol)

22. D-glycero-D-manno-heptose 1,7-bisphosphate phosphatase (GMHEPPA), EC 3.1.3.82, 3.1.3.83
   D-Glycero-D-manno-heptose 1,7-bisphosphate + H2O → D-Glycero-D-manno-heptose 1-phosphate + phosphate  (cytosol)

23. D-glycero-D-manno-hepose 1-phosphate adenyltransferase (GMHEPAT), EC 2.7.1.167, 2.7.7.70
   ATP + D-Glycero-D-manno-heptose 1-phosphate + H+ → ADP-D-glycero-D-manno-heptose + Diphosphate  (cytosol)

24. ADP-D-glycero-D-manno-heptose epimerase (AGMHE), EC 5.1.3.20
   ADP-D-glycero-D-manno-heptose → ADP-L-glycero-D-manno-heptose  (cytosol)

25. dTDP-4-dehydrorhamnose reductase, reversible (TDPDRRr), EC 1.1.1.133
   dTDP-4-dehydro-6-deoxy-L-mannose(2-) + H+ + NADPH ⇌ dTDP-L-rhamnose + NADP+  (cytosol)
   Genes: ERR2221300.contigs.RAST.CDS.4007 or ERR2221300.contigs.RAST.CDS.2818

26. UDP-3-O-acetylglucosamine deacetylase (UHGADA), EC 3.5.1.108
   H2O + UDP-3-O-(3-hydroxytetradecanoyl)-N-acetylglucosamine → Acetate + UDP-3-O-(3-hydroxytetradecanoyl)-D-glucosamine  (cytosol)

27. UDP-3-O-(3-hydroxymyristoyl)glucosamine acyltransferase (U23GAAT), EC 2.3.1.191
   (R)-3-Hydroxytetradecanoyl-[acyl-carrier protein] + UDP-3-O-(3-hydroxytetradecanoyl)-D-glucosamine → acyl carrier protein + H+ + UDP-2,3-bis(3-hydroxytetradecanoyl)glucosamine  (cytosol)
   Genes: ERR2221300.contigs.RAST.CDS.806

28. Lipid A disaccaride synthase (LPADSS), EC 2.4.1.182
   2,3-Bis(3-hydroxytetradecanoyl)-beta-D-glucosaminyl 1-phosphate + UDP-2,3-bis(3-hydroxytetradecanoyl)glucosamine → H+ + Lipid A Disaccharide + UDP  (cytosol)
   Genes: ERR2221300.contigs.RAST.CDS.3317

29. Tetraacyldisaccharide 4kinase (TDSK), EC 2.7.1.130
   ATP + Lipid A Disaccharide → ADP + H+ + 2,3,23-Tetrakis(beta-hydroxymyristoyl)-D-glucosaminyl-1,6-beta-D-glucosamine 1,4-bisphosphate  (cytosol)
   Genes: ERR2221300.contigs.RAST.CDS.190

30. UDP-sugar hydrolase (USHD), EC 3.6.1.45
   H2O + UDP-2,3-bis(3-hydroxytetradecanoyl)glucosamine → 2 H+ + 2,3-Bis(3-hydroxytetradecanoyl)-beta-D-glucosaminyl 1-phosphate + UMP  (cytosol)
   Genes: ERR2221300.contigs.RAST.CDS.646